One subsystem of Model Exported from COBRA Toolbox (emilpaulitz/PCM), a genome-scale metabolic model of an organism or community that the file does not name: 5 reactions and 15 genes.

- beta-D-glucose 6-phosphate <-> Glucose 1-phosphate in the chloroplast. Phosphoglucomutase (EC 5.4.2.2), encoded by lcl_JAAGAX010000005.1_prot_KAF2316814.1_942 or lcl_JAAGAX010000007.1_prot_KAF2308370.1_212 or lcl_JAAGAX010000007.1_prot_KAF2308385.1_347 or lcl_JAAGAX010000007.1_prot_KAF2308395.1_357.
- Adenosine 5-triphosphate + H+, proton + Glucose 1-phosphate -> Diphosphate, Pyrophosphate + ADP-Glucose in the chloroplast. G1P adenylyltransferase (EC 2.7.7.27), encoded by (At1g05610 and At1g27680) or (At1g05610 and At2g21590) or (At1g05610 and At4g39210) or (At1g05610 and lcl_JAAGAX010000006.1_prot_KAF2309480.1_2101) or (At1g27680 and (lcl_JAAGAX010000014.1_prot_KAF2292483.1_1024 or lcl_JAAGAX010000016.1_prot_KAF2289002.1_495 or lcl_JAAGAX010000018.1_prot_KAF2284720.1_134)) or (At2g21590 and (lcl_JAAGAX010000014.1_prot_KAF2292483.1_1024 or lcl_JAAGAX010000016.1_prot_KAF2289002.1_495 or lcl_JAAGAX010000018.1_prot_KAF2284720.1_134)) or (At4g39210 and (lcl_JAAGAX010000014.1_prot_KAF2292483.1_1024 or lcl_JAAGAX010000016.1_prot_KAF2289002.1_495 or lcl_JAAGAX010000018.1_prot_KAF2284720.1_134)) or (lcl_JAAGAX010000006.1_prot_KAF2309480.1_2101 and (lcl_JAAGAX010000014.1_prot_KAF2292483.1_1024 or lcl_JAAGAX010000016.1_prot_KAF2289002.1_495 or lcl_JAAGAX010000018.1_prot_KAF2284720.1_134)).
- H2O, water + ADP-Glucose -> Adenosine 5-diphosphate + H+, proton + Starch, X+1 glucose units in the chloroplast. starch synthase (EC 2.4.1.21), encoded by GH714_031979 or GH714_032029 or lcl_JAAGAX010000015.1_prot_KAF2291898.1_1113.
- ADP-Glucose + Starch, X+1 glucose units -> Adenosine 5-diphosphate + H+, proton + Starch, X+2 glucose units in the chloroplast. starch synthase (EC 2.4.1.21), encoded by GH714_031979 or GH714_032029 or lcl_JAAGAX010000015.1_prot_KAF2291898.1_1113.
- ADP-Glucose + Starch, X+2 glucose units -> Adenosine 5-diphosphate + H+, proton + Starch, X+3 glucose units in the chloroplast. starch synthase (EC 2.4.1.21), encoded by GH714_031979 or GH714_032029 or lcl_JAAGAX010000015.1_prot_KAF2291898.1_1113.

Subsystem: starch synthesis